AGORA2 Clostridium clostridioforme 90A8: Reactions with no subsystem
Organism: Clostridium clostridioforme 90A8
12 reactions and 17 genes.

1. ATP synthase (four protons for one ATP) (ATPS4), EC 3.6.3.14
   ADP [cytosol] + 4 H+ [extracellular space] + phosphate [cytosol] → ATP [cytosol] + H2O [cytosol] + 3 H+ [cytosol]
   Genes: HMPREF1090_RS18865 and HMPREF1090_RS18870 and HMPREF1090_RS18880 and unknown genes and HMPREF1090_RS18875 and unknown genes and (HMPREF1090_RS18860 or HMPREF1090_RS20705)

2. flavin reductase (NAD) (FLVRx), EC 1.5.1.36, 1.5.1.41
   H+ + NADH + Riboflavin → NAD+ + Reduced riboflavin  (cytosol)
   Genes: HMPREF1090_RS29190

3. hydrogen:ferredoxin oxidoreductase (HYD4), EC 1.12.7.2
   Reduced ferredoxin → Oxidized ferredoxin + Hydrogen  (cytosol)

4. hydrogenase (ubiquinone-8: 2 protons) (HYD1), EC 1.12.99.6
   Hydrogen [cytosol] + 2 H+ [cytosol] + Ubiquinone-8 [cytosol] → 2 H+ [extracellular space] + Ubiquinol-8 [cytosol]
   Genes: unknown genes and HMPREF1090_RS00345

5. NADH dehydrogenase (menaquinone-8 & 0 protons) (NADH10), EC 1.6.5.3
   H+ + Menaquinone 8 + NADH → Menaquinol 8 + NAD+  (cytosol)
   Genes: WP_002585074.1 or WP_002588225.1 or WP_002593154.1 or WP_002588227.1

6. NADH dehydrogenase (ubiquinone-8 ) (NADH5), EC 1.6.5.3
   H+ + NADH + Ubiquinone-8 → NAD+ + Ubiquinol-8  (cytosol)
   Genes: WP_002588227.1 or WP_002593154.1 or WP_002585074.1 or WP_002588225.1

7. NADH dehydrogenase (ubiquinone-8 & 3.5 protons) (NADH6), EC 1.6.5.3
   4.5 H+ [cytosol] + NADH [cytosol] + Ubiquinone-8 [cytosol] → 3.5 H+ [extracellular space] + NAD+ [cytosol] + Ubiquinol-8 [cytosol]
   Genes: WP_002583925.1 or unknown genes and HMPREF1090_RS00340 and unknown genes

8. NADH dehydrogenase (menaquinone-8 & 2 protons) (NADH7), EC 1.6.5.3
   3 H+ [cytosol] + Menaquinone 8 [cytosol] + NADH [cytosol] → 2 H+ [extracellular space] + Menaquinol 8 [cytosol] + NAD+ [cytosol]
   Genes: WP_002583925.1

9. NADH dehydrogenase (demethylmenaquinone-8 & 2.8 protons) (NADH8), EC 1.6.5.3
   2-Demethylmenaquinone 8 [cytosol] + 3.8 H+ [cytosol] + NADH [cytosol] → 2-Demethylmenaquinol 8 [cytosol] + 2.8 H+ [extracellular space] + NAD+ [cytosol]
   Genes: WP_002583925.1

10. NADH dehydrogenase (demethylmenaquinone-8 & 0 protons) (NADH9), EC 1.6.5.3
   2-Demethylmenaquinone 8 + H+ + NADH → 2-Demethylmenaquinol 8 + NAD+  (cytosol)
   Genes: WP_002593154.1 or WP_002585074.1 or WP_002588225.1 or WP_002588227.1

11. sn-glycerol 3-phosphate:quinone oxidoreductase (SNG3PQOR)
   Glycerol 3-phosphate + Chinone ⇌ Dihydroxyacetone phosphate + Hydroquinone  (cytosol)
   Genes: HMPREF1090_RS07900 or HMPREF1090_RS13400 or WP_002583600.1

12. bio1
   0.0030965 10-Formyltetrahydrofolate + 0.0030965 2-Demethylmenaquinone 8 + 0.0030965 5-Methyltetrahydrofolate + 0.0030965 acyl carrier protein + 0.025011 Peptidoglycan polymer (n subunits) + 0.0030965 Adenosylcobalamin + 0.42793 L-alanine + 0.0030965 S-Adenosyl-L-methionine + 0.2467 L-arginine + 0.20083 L-asparagine + 0.20083 L-aspartate + 40.1102 ATP + 0.0030965 calcium(2+) + 0.0030965 Chloride + 0.010648 cardiolipin (tetraoctadecanoyl, n-C18:0) + 0.010648 cardiolipin (14-methyl-hexadecanoyl, anteiso-C17) + 0.010648 cardiolipin (15-methyl-hexadecanoyl, iso-C17) + 0.0030965 CoA + 0.0030965 Co2+ + 0.084104 CTP + 0.0030965 Cu2+ + 0.076147 L-cysteine + 0.016245 dATP + 0.015797 dCTP + 0.015797 dGTP + DNA replication + 0.016245 dTTP + 0.0030965 FAD + 0.0030965 Fe2+ + 0.0030965 Fe3+ + 0.21909 L-glutamine + 0.21909 L-glutamate + 0.50987 Glycine + 0.001806 glycerol teichoic acid (n=45), linked, unsubstituted + 0.001806 glycerol teichoic acid (n=45), linked, D-ala substituted + 0.001806 glycerol teichoic acid (n=45), linked, glucose substituted + 0.0030965 Reduced glutathione + 0.13541 GTP + 35.5403 H2O + 0.079264 L-histidine + 0.2418 L-isoleucine + 0.0030965 potassium + 0.37539 L-leucine + 0.28544 L-lysine + 0.1278 L-methionine + 0.0030965 magnesium + 0.0030965 Mn2+ + 0.0030965 Menaquinone 8 + 0.0030965 NAD+ + 0.0030965 NADP+ + 0.010648 phosphatidylethanolamine (dioctadecanoyl, n-C18:0) + 0.010648 Phosphatidylethanolamine (14-methyl-hexadecanoyl, anteiso-C17) + 0.010648 Phosphatidylethanolamine (15-methyl-hexadecanoyl, iso-C17) + 0.010648 Phosphatidylglycerol (dioctadecanoyl, n-C18:0) + 0.010648 Phosphatidylglycerol (14-methyl-hexadecanoyl, anteiso-C17) + 0.010648 Phosphatidylglycerol (15-methyl-hexadecanoyl, iso-C17) + 0.15452 L-phenylalanine + 0.0030965 Protoheme + 0.18435 L-proline + Protein biosynthesis + 0.0030965 Putrescine + 0.0030965 Pyridoxal 5-phosphate + 0.0030965 Ubiquinone-8 + 0.0030965 Riboflavin + RNA transcription + 0.17946 L-serine + 0.0030965 Siroheme + 0.0030965 sulfate + 0.0030965 Spermidine + 0.001885 minor teichoic acid (acetylgalactosamine glucose phosphate, n=30) + 0.0030965 5,6,7,8-Tetrahydrofolate + 0.0030965 Thiamine diphosphate + 0.21107 L-threonine + 0.047202 L-tryptophan + 0.12068 L-tyrosine + 0.025011 Undecaprenyl diphosphate + 0.001806 UDP-D-glucuronate + 0.090832 UTP + 0.35223 L-valine + 0.0030965 Zinc → 0.025011 Peptidoglycan polymer (n-1 subunits) + 40 ADP + 0.0030965 apoprotein + Produced biomass + 0.0030965 Cobinamide + 0.0030965 5,6-Dimethylbenzimidazole + 40 H+ + 39.9969 phosphate + 0.4846 Diphosphate  (cytosol)